Vitamin B2 metabolism in Rothia dentocariosa ATCC 17931
Subsystem of AGORA 1.03 Rothia dentocariosa ATCC 17931, a genome-scale metabolic model of Rothia dentocariosa ATCC 17931. It holds 14 reactions and 11 genes.

- D-ribulose 5-phosphate(2-) → 3,4-dihydroxy-2-butanone 4-phosphate + Formate + proton in the cytosol. 3,4-Dihydroxy-2-butanone-4-phosphate synthase (EC 4.1.99.12), encoded by 762948.3.peg.1560.
- 4-(1-D-Ribitylamino)-5-aminouracil + 3,4-dihydroxy-2-butanone 4-phosphate → 6,7-Dimethyl-8-(1-D-ribityl)lumazine + 2 Water + hydrogenphosphate in the cytosol. riboflavin synthase (EC 2.5.1.78, 2.5.1.9), encoded by 762948.3.peg.1558.
- 2 6,7-Dimethyl-8-(1-D-ribityl)lumazine → 4-(1-D-Ribitylamino)-5-aminouracil + Riboflavin in the cytosol. riboflavin synthase (EC 2.5.1.9), encoded by 762948.3.peg.1560.
- proton + Nicotinamide adenine dinucleotide - reduced + Riboflavin → Nicotinamide adenine dinucleotide + Reduced riboflavin in the cytosol. flavin reductase (NAD) (EC 1.5.1.36, 1.5.1.41), encoded by g.3274.peg.710.
- ATP + Riboflavin → ADP + FMN + proton in the cytosol. Riboflavin Kinase (EC 2.7.1.26), encoded by 762948.3.peg.2023.
- ATP + FMN + proton → Flavin adenine dinucleotide oxidized + Diphosphate in the cytosol. FMN Adenylyltransferase (EC 2.7.7.2), encoded by 762948.3.peg.2023.
- 4 Fe2+ + 4 proton + O2 → 4 Fe3+ + 2 Water in the cytosol. Ferroxidase (EC 1.16.3.1), encoded by g.3274.peg.1143.
- GTP + 3 Water → 2,5-Diamino-6-hydroxy-4-(5-phosphoribosylamino)-pyrimidine + Formate + 2 proton + Diphosphate in the cytosol. GTP cyclohydrolase II, encoded by g.3274.peg.809 or g.3274.peg.888.
- 2,5-Diamino-6-hydroxy-4-(5-phosphoribosylamino)-pyrimidine + Water + proton → 5-Amino-6-(5-phosphoribosylamino)uracil + Ammonium in the cytosol. diaminohydroxyphosphoribosylaminopyrimidine deaminase, encoded by g.3274.peg.594 and g.3274.peg.594.
- 5-Amino-6-(5-phosphoribosylamino)uracil + proton + Nicotinamide adenine dinucleotide phosphate - reduced → 5-Amino-6-(5-phosphoribitylamino)uracil + Nicotinamide adenine dinucleotide phosphate in the cytosol. 5-amino-6-(5-phosphoribosylamino)uracil reductase (EC 1.1.1.193), encoded by 762948.3.peg.1561.
- 5-Amino-6-(5-phosphoribitylamino)uracil + Water → 4-(1-D-Ribitylamino)-5-aminouracil + hydrogenphosphate in the cytosol. pyrimidine phosphatase (EC 3.1.3.-, 3.1.3.104), encoded by unknown gene.
- GTP + 3 Water → 2,5-Diamino-6-(ribosylamino)-4-(3H)-pyrimidinone 5-phosphate + Formate + 2 proton + Diphosphate in the cytosol. GTP cyclohydrolase II (25drapp) (EC 3.5.4.25), encoded by 762948.3.peg.1559 or 762948.3.peg.1560.
- 2,5-Diamino-6-(ribosylamino)-4-(3H)-pyrimidinone 5-phosphate + Water + proton → 5-Amino-6-(5-phosphoribosylamino)uracil + Ammonium in the cytosol. diaminohydroxyphosphoribosylaminopryrimidine deaminase (25drapp) (EC 3.5.4.26), encoded by 762948.3.peg.1561.
- ATP + GTP → AMP + Guanosine 3-diphosphate 5-triphosphate + proton in the cytosol. GTP diphosphokinase (EC 2.7.6.5), encoded by g.3274.peg.1622.

Genes: 762948.3.peg.1561, 762948.3.peg.1560, g.3274.peg.594, g.3274.peg.1143, g.3274.peg.710, 762948.3.peg.2023, g.3274.peg.809, g.3274.peg.888, 762948.3.peg.1559, g.3274.peg.1622, 762948.3.peg.1558